Tetrahydrobiopterin metabolism in Bacillus cereus MC118
Subsystem of AGORA2 Bacillus cereus MC118, a genome-scale metabolic model of Bacillus cereus MC118, version 2.01. It holds 5 reactions and 7 genes.

reaction | equation | compartment | EC | gene rule | PMID
GTP Cyclohydrolase I | GTP + H2O -> 7,8-dihydroneopterin 3-triphosphate(4-) + Formate + H+ | cytosol | 3.5.4.16 | 1053218.3.3003_1.peg | -
6-Pyruvoyltetrahydropterin Synthase | 7,8-dihydroneopterin 3-triphosphate(4-) -> 6-pyruvoyl-5,6,7,8-tetrahydropterin + triphosphate(5-) | cytosol | 4.2.3.12 | WP_002011526.1 | -
Tetrahydrobiopterin-4A-Carbinolamine Dehydratase | 4a-hydroxytetrahydrobiopterin -> 6,7-dihydrobiopterin + H2O | cytosol | - | II1_RS00925 or WP_002160415.1 | -
6, 7-Dihydropteridine Reductase | 6,7-dihydrobiopterin + H+ + NADH -> NAD+ + 5,6,7,8-tetrahydrobiopterin | cytosol | 1.5.1.34 | II1_RS23960 or WP_002160699.1 or WP_002161599.1 | -
NADPH:6, 7-Dihydropteridine Oxidoreductase Ec:1.5.1.34 | 6,7-dihydrobiopterin + H+ + NADPH -> NADP+ + 5,6,7,8-tetrahydrobiopterin | cytosol | - | II1_RS23960 or WP_002160699.1 or WP_002161599.1 | -